Limonene and pinene degradation in Listeria monocytogenes serotype 1/2a str. 10-1046
Subsystem of 1196189.3 (emmamglass/PATHGENN), a genome-scale metabolic model of Listeria monocytogenes serotype 1/2a str. 10-1046. It holds 6 reactions and 5 genes.
The model file names no subsystems; reactions are grouped by the subsystem or pathway that their identifiers have in BiGG, VMH, KEGG or MetaCyc, so a group may be only a fragment of its pathway.
The model names genes by KEGG entries, such as dal:Dalk_2056. These are probably homologs, not this organism's own genes.

reaction | equation | compartment | EC | gene rule | PMID
Perillyl-alcohol:NAD+ oxidoreductase | Perillyl alcohol + NAD <=> Perillaldehyde + NADH + H+ | cytosol | 1.1.1.144 | ag:AAC25032 | -
4-isopropenyl-7-methyloxepan-2-one lactonohydrolase | (4S,7R)-4-Isopropenyl-7-methyl-2-oxo-oxepanone + H2O => (3S)-6-Hydroxy-3-isopropenyl-heptanoate + H+ | cytosol | 3.1.1.83 | dal:Dalk_2056 or lmoi:VV02_16325 or brc:BCCGELA001_30945 | -
limonene,NADPH:oxygen oxidoreductase | (+)-Limonene + NADPH + O2 + H+ => Limonene oxide + H2O + NADP | cytosol | 1.14.13.107 | thaa:CFI11_01855 | -
(S)-limonene,NADH:oxygen oxidoreductase | NADH + O2 + H+ + Limonene => (4S)-Limonene-1,2-epoxide + H2O + NAD | cytosol | 1.14.13.107 | thaa:CFI11_01855 | -
Limonene 1,2-Monooxygenase | NADH + O2 + H+ + (+)-Limonene => H2O + NAD + Limonene oxide | cytosol | 1.14.13.107 | thaa:CFI11_01855 | -
(S)-limonene,NADPH:oxygen oxidoreductase | NADPH + O2 + H+ + Limonene => H2O + NADP + (4S)-Limonene-1,2-epoxide | cytosol | 1.14.13.107 | thaa:CFI11_01855 | -

Genes: ag:AAC25032, dal:Dalk_2056, lmoi:VV02_16325, brc:BCCGELA001_30945, thaa:CFI11_01855